linoleate biosynthesis II (animals) in Nostoc punctiforme
Subsystem of Nostoc-punctiforme (paromita98/RECONSTRUCTION-OF-GENOME-SCALE-METABOLIC-MODEL), a genome-scale metabolic model of Nostoc punctiforme. It holds 33 reactions and 1 gene.

1. Butanoate:CoA ligase (AMP-forming) (rxn00873_c0), EC 6.2.1.3
   ATP + CoA + Butyrate -> PPi + H+ + AMP + Butyryl-CoA  (cytosol)
   Genes: NC_010628_1_2510864_2509407
   KEGG R01176; MetaNetX MNXR106852

2. Palmitate:CoA ligase (AMP-forming) (rxn00947_c0), EC 6.2.1.3
   ATP + CoA + Palmitate -> PPi + H+ + AMP + Palmitoyl-CoA  (cytosol)
   Genes: NC_010628_1_2510864_2509407
   KEGG R01280; MetaNetX MNXR99153

3. FACOAL140(ISO) (rxn05247_c0), EC 6.2.1.3
   ATP + CoA + fa1 -> PPi + AMP + fa1coa  (cytosol)
   Genes: NC_010628_1_2510864_2509407

4. FACOAL150(anteiso) (rxn05248_c0), EC 6.2.1.3
   ATP + CoA + fa4 -> PPi + AMP + fa4coa  (cytosol)
   Genes: NC_010628_1_2510864_2509407

5. FACOAL150(ISO) (rxn05249_c0), EC 6.2.1.3
   ATP + CoA + fa3 -> PPi + AMP + fa3coa  (cytosol)
   Genes: NC_010628_1_2510864_2509407

6. FACOAL160(ISO) (rxn05250_c0), EC 6.2.1.3
   ATP + CoA + fa6 -> PPi + AMP + fa6coa  (cytosol)
   Genes: NC_010628_1_2510864_2509407

7. FACOAL170(anteiso) (rxn05251_c0), EC 6.2.1.3
   ATP + CoA + fa12 -> PPi + AMP + fa12coa  (cytosol)
   Genes: NC_010628_1_2510864_2509407

8. FACOAL170(ISO) (rxn05252_c0), EC 6.2.1.3
   ATP + CoA + fa11 -> PPi + AMP + fa11coa  (cytosol)
   Genes: NC_010628_1_2510864_2509407

9. acyl-coenzyme A ligase (rxn05736_c0), EC 6.2.1.3
   ATP + CoA + Myristic acid -> PPi + H+ + AMP + Myristoyl-CoA  (cytosol)
   Genes: NC_010628_1_2510864_2509407

10. fatty-acid-CoA ligase (decanoate transport via vectoral Co-A coupling) (rxn08448_c0), EC 6.2.1.3
   ATP [cytosol] + CoA [cytosol] + H+ [extracellular space] + Decanoate [extracellular space] -> PPi [cytosol] + 2 H+ [cytosol] + AMP [cytosol] + Decanoyl-CoA [cytosol]
   Genes: NC_010628_1_2510864_2509407

11. fatty-acid-CoA ligase (dodecanoate transport via vectoral Co-A coupling) (rxn08449_c0), EC 6.2.1.3
   ATP [cytosol] + CoA [cytosol] + H+ [extracellular space] + ddca [extracellular space] -> PPi [cytosol] + 2 H+ [cytosol] + AMP [cytosol] + Lauroyl-CoA [cytosol]
   Genes: NC_010628_1_2510864_2509407

12. fatty-acid-CoA ligase (tetradecanoate transport via vectoral Co-A coupling) (rxn08450_c0), EC 6.2.1.3
   ATP [cytosol] + CoA [cytosol] + H+ [extracellular space] + Myristic acid [extracellular space] -> PPi [cytosol] + 2 H+ [cytosol] + AMP [cytosol] + Myristoyl-CoA [cytosol]
   Genes: NC_010628_1_2510864_2509407

13. fatty-acid-CoA ligase (tetradecenoate transport via vectoral Co-A coupling) (rxn08451_c0), EC 6.2.1.3
   ATP [cytosol] + CoA [cytosol] + H+ [extracellular space] + tetradecenoate [extracellular space] -> PPi [cytosol] + H+ [cytosol] + AMP [cytosol] + Tetradecenoyl-CoA [cytosol]
   Genes: NC_010628_1_2510864_2509407

14. fatty-acid-CoA ligase (hexadecanoate transport via vectoral Co-A coupling) (rxn08452_c0), EC 6.2.1.3
   ATP [cytosol] + CoA [cytosol] + H+ [extracellular space] + Palmitate [extracellular space] -> PPi [cytosol] + 2 H+ [cytosol] + AMP [cytosol] + Palmitoyl-CoA [cytosol]
   Genes: NC_010628_1_2510864_2509407

15. fatty-acid-CoA ligase (hexadecenoate transport via vectoral Co-A coupling) (rxn08453_c0), EC 6.2.1.3
   ATP [cytosol] + CoA [cytosol] + H+ [extracellular space] + hexadecenoate [extracellular space] -> PPi [cytosol] + H+ [cytosol] + AMP [cytosol] + Hexadecenoyl-CoA [cytosol]
   Genes: NC_010628_1_2510864_2509407

16. fatty-acid-CoA ligase (octadecanoate transport via vectoral Co-A coupling) (rxn08454_c0), EC 6.2.1.3
   ATP [cytosol] + CoA [cytosol] + H+ [extracellular space] + ocdca [extracellular space] -> PPi [cytosol] + 2 H+ [cytosol] + AMP [cytosol] + strcoa [cytosol]
   Genes: NC_010628_1_2510864_2509407

17. fatty-acid-CoA ligase (octadecenoate transport via vectoral Co-A coupling) (rxn08455_c0), EC 6.2.1.3
   ATP [cytosol] + CoA [cytosol] + H+ [extracellular space] + octadecenoate [extracellular space] -> PPi [cytosol] + H+ [cytosol] + AMP [cytosol] + Octadecenoyl-CoA [cytosol]
   Genes: NC_010628_1_2510864_2509407

18. fatty-acid-CoA ligase (hexanoate transport via vectoral Co-A coupling) (rxn08456_c0), EC 6.2.1.3
   ATP [cytosol] + CoA [cytosol] + H+ [extracellular space] + Hexanoate [extracellular space] -> PPi [cytosol] + 2 H+ [cytosol] + AMP [cytosol] + Hexanoyl-CoA [cytosol]
   Genes: NC_010628_1_2510864_2509407

19. fatty-acid-CoA ligase (octanoate transport via vectoral Co-A coupling) (rxn08457_c0), EC 6.2.1.3
   ATP [cytosol] + CoA [cytosol] + H+ [extracellular space] + octanoate [extracellular space] -> PPi [cytosol] + 2 H+ [cytosol] + AMP [cytosol] + Octanoyl-CoA [cytosol]
   Genes: NC_010628_1_2510864_2509407

20. octanoyl-CoA ligase (rxn09444_c0), EC 6.2.1.3
   ATP + CoA + octanoate -> PPi + H+ + AMP + Octanoyl-CoA  (cytosol)
   Genes: NC_010628_1_2510864_2509407
   MetaNetX MNXR99205

21. fatty-acid--CoA ligase (octadecynoate) (rxn09447_c0), EC 6.2.1.3
   ATP + CoA + octadecynoate -> PPi + AMP + Octadecynoyl-CoA  (cytosol)
   Genes: NC_010628_1_2510864_2509407

22. acyl-coenzyme A ligase (rxn09449_c0), EC 6.2.1.3
   ATP + CoA + ocdca -> PPi + H+ + AMP + strcoa  (cytosol)
   Genes: NC_010628_1_2510864_2509407
   MetaNetX MNXR99164

23. acyl-coenzyme A ligase (rxn09452_c0), EC 6.2.1.3
   ATP + CoA + ddca -> PPi + H+ + AMP + Lauroyl-CoA  (cytosol)
   Genes: NC_010628_1_2510864_2509407
   MetaNetX MNXR120051

24. fatty-acid--CoA ligase (decanoate), peroxisomal (rxn09453_c0), EC 6.2.1.3
   ATP + CoA + Decanoate -> PPi + H+ + AMP + Decanoyl-CoA  (cytosol)
   Genes: NC_010628_1_2510864_2509407
   MetaNetX MNXR118203

25. fatty-acid--CoA ligase (Iso-C16:1) (rxn10019_c0), EC 6.2.1.3
   ATP + CoA + Fatty acid (Iso-C16:1) <-> PPi + H+ + AMP + Iso-C16:1 CoA  (cytosol)
   Genes: NC_010628_1_2510864_2509407

26. fatty-acid--CoA ligase (anteiso-C17:1) (rxn10020_c0), EC 6.2.1.3
   ATP + CoA + Fatty acid (Anteiso-C17:1) <-> PPi + H+ + AMP + Anteiso-C17:1 CoA  (cytosol)
   Genes: NC_010628_1_2510864_2509407

27. fatty-acid--CoA ligase (Iso-C17:1) (rxn10021_c0), EC 6.2.1.3
   ATP + CoA + Fatty acid (Iso-C17:1) <-> PPi + H+ + AMP + Iso-C17:1 CoA  (cytosol)
   Genes: NC_010628_1_2510864_2509407

28. fatty-acid--CoA ligase (Iso-C14:0) (rxn10404_c0), EC 6.2.1.3
   ATP + CoA + fa1 -> PPi + AMP + Iso-C14:0 CoA  (cytosol)
   Genes: NC_010628_1_2510864_2509407

29. fatty-acid--CoA ligase (anteiso-C15:0) (rxn10405_c0), EC 6.2.1.3
   ATP + CoA + fa4 -> PPi + AMP + Anteiso-C15:0 CoA  (cytosol)
   Genes: NC_010628_1_2510864_2509407

30. fatty-acid--CoA ligase (Iso-C15:0) (rxn10406_c0), EC 6.2.1.3
   ATP + CoA + fa3 -> PPi + AMP + Iso-C15:0 CoA  (cytosol)
   Genes: NC_010628_1_2510864_2509407

31. fatty-acid--CoA ligase (Iso-C16:0) (rxn10407_c0), EC 6.2.1.3
   ATP + CoA + fa6 -> PPi + AMP + Iso-C16:0 CoA  (cytosol)
   Genes: NC_010628_1_2510864_2509407

32. fatty-acid--CoA ligase (Iso-C17:0) (rxn10409_c0), EC 6.2.1.3
   ATP + CoA + fa11 -> PPi + AMP + Iso-C17:0 CoA  (cytosol)
   Genes: NC_010628_1_2510864_2509407

33. acyl coa transferase (c18:1(c9)) (rxn12282_c0), EC 6.2.1.3
   ATP + CoA + Oleate -> PPi + H+ + AMP + cis-octadec-9-enoyl-coa  (cytosol)
   Genes: NC_010628_1_2510864_2509407
   MetaNetX MNXR122919